One subsystem of SRR9222409.asm1 (Gibbons-Lab/2021_microbiome_course_data), a genome-scale metabolic model of an organism or community that the file does not name: 7 reactions and 2 genes.
The model file names no subsystems; reactions are grouped by the subsystem or pathway that their identifiers have in BiGG, VMH, KEGG or MetaCyc, so a group may be only a fragment of its pathway.

1. Levulinate CoA ligase
   4 Oxopentanoate + ATP + Coenzyme A => 4 Oxopentanoyl CoA + AMP + Diphosphate  (cytosol)
   Genes: k141_112_105

2. 4 Oxopentanoyl CoA 4 dehydrogenase (NAD)
   4 Oxopentanoyl CoA + H+ + Nicotinamide adenine dinucleotide - reduced => 4 Hydroxypentanoyl CoA + Nicotinamide adenine dinucleotide  (cytosol)
   Genes: k141_67_68

3. 4 Hydroxypentanoyl CoA kinase
   4 Hydroxypentanoyl CoA + ATP => 4 Phosphooxypentanoyl CoA + ADP + H+  (cytosol)

4. 4 (Phosphooxy pentanoyl CoA mutase
   4 Phosphooxypentanoyl CoA => 3 Pentenoyl CoA + Phosphate  (cytosol)

5. 4 (Phosphooxy pentanoyl CoA mutase
   3 Pentenoyl CoA <=> 2 Pentenoyl CoA  (cytosol)

6. 4 (Phosphooxy pentanoyl CoA mutase
   2 Pentenoyl CoA + H2O => 3-Hydroxypentoyl-CoA  (cytosol)

7. 4 Oxopentanoyl CoA 4 dehydrogenase (NADP)
   4 Oxopentanoyl CoA + H+ + Nicotinamide adenine dinucleotide phosphate - reduced => 4 Hydroxypentanoyl CoA + Nicotinamide adenine dinucleotide phosphate  (cytosol)
   Genes: k141_67_68

Genes: k141_67_68, k141_112_105

Subsystem: Alternate Carbon, Levulinate Metabolism